iRJ1321_auto (pwendering/respiration_modelling): Energy metabolism: Methane metabolism
Organism: an organism or community that the file does not name
5 reactions and 6 genes.

- Methylcoenzyme M + N-(7-Mercaptoheptanoyl)threonine 3-O-phosphate ⇌ Coenzyme M 7-mercaptoheptanoylthreonine-phosphate heterodisulfide + Methane in the cytoplasm. coenzyme-b sulfoethylthiotransferase (EC 2.8.4.1), encoded by Naga_100008g110.
- NADP+ + S-(Hydroxymethyl)glutathione ⇌ H+ + Reduced nicotinamide adenine dinucleotide phosphate + S-Formylglutathione in the cytoplasm. s-(hydroxymethyl)glutathione dehydrogenase (EC 1.1.1.284), encoded by Naga_100041g29.
- H2O + S-Formylglutathione → H+ + Formate + Reduced Glutathione in the cytoplasm. s-formylglutathione hydrolase (EC 3.1.2.12), encoded by (Naga_100041g29) or (Naga_100331g4) or (Naga_100007g17).
- H2O + NAD+ + Formaldehyde → 2 H+ + Reduced nicotinamide adenine dinucleotide + Formate in the cytoplasm. formaldehyde dehydrogenase (EC 1.2.1.46), encoded by Naga_100398g3.
- D-Xylulose 5-phosphate + Formaldehyde → D-Glyceraldehyde 3-phosphate + Dihydroxyacetone in the cytoplasm. d-xylulose-5-phosphate:formaldehyde glycolaldehydetransferase (EC 2.2.1.3), encoded by Naga_100001g128.